Transport, extracellular in Saccharomyces cerevisiae
Subsystem of Lahtvee2016 - Automatically generated model for S. cerevisiae - temp38_2 (BioModels MODEL1511100029), a genome-scale metabolic model of Saccharomyces cerevisiae. It holds 88 reactions.

1. General amino acid permease AGP1
   L-glutamate [extracellular] <=> L-glutamate [cytosol]

2. General amino acid permease AGP1
   L-tyrosine [extracellular] + H(+) [extracellular] <=> L-tyrosine [cytosol]

3. General amino acid permease AGP1
   L-valine [extracellular] + H(+) [extracellular] <=> L-valine [cytosol]

4. General amino acid permease AGP1
   L-serine [extracellular] + H(+) [extracellular] <=> L-serine [cytosol]

5. General amino acid permease AGP1
   L-threonine [extracellular] + H(+) [extracellular] <=> L-threonine [cytosol]

6. General amino acid permease AGP1
   L-alanine [extracellular] + H(+) [extracellular] <=> L-alanine [cytosol]

7. General amino acid permease AGP1
   L-asparagine [extracellular] + H(+) [extracellular] <=> L-asparagine [cytosol]

8. General amino acid permease AGP1
   L-glutamine [extracellular] + H(+) [extracellular] <=> L-glutamine [cytosol]

9. General amino acid permease AGP1
   L-histidine [extracellular] + H(+) [extracellular] <=> L-histidine [cytosol]

10. General amino acid permease AGP1
   L-isoleucine [extracellular] + H(+) [extracellular] <=> L-isoleucine [cytosol]

11. General amino acid permease AGP1
   L-leucine [extracellular] + H(+) [extracellular] <=> L-leucine [cytosol]

12. General amino acid permease AGP1
   L-methionine [extracellular] + H(+) [extracellular] <=> L-methionine [cytosol]

13. General amino acid permease AGP1
   L-phenylalanine [extracellular] + H(+) [extracellular] <=> L-phenylalanine [cytosol]

14. General amino acid permease AGP3
   L-aspartate [extracellular] + H(+) [extracellular] <=> L-aspartate [cytosol]

15. Basic amino-acid permease
   L-arginine [extracellular] + H(+) [extracellular] <=> L-arginine [cytosol]

16. Leu/Val/Ile amino-acid permease
   L-cysteine [extracellular] + H(+) [extracellular] <=> L-cysteine [cytosol]

17. Leu/Val/Ile amino-acid permease
   L-tryptophan [extracellular] + H(+) [extracellular] <=> L-tryptophan [cytosol]

18. Arginine permease
   L-ornithine [extracellular] + H(+) [extracellular] <=> L-ornithine [cytosol]

19. Dicarboxylic amino acid permease
   glycine [extracellular] + H(+) [extracellular] <=> glycine [cytosol]

20. Purine-cytosine permease FCY2
   cytosine [extracellular] + H(+) [extracellular] => cytosine [cytosol]

21. Purine-cytosine permease FCY2
   adenine [extracellular] + H(+) [extracellular] => adenine [cytosol]

22. Purine-cytosine permease FCY2
   guanine [extracellular] + H(+) [extracellular] <=> guanine [cytosol]

23. Glycerol uptake/efflux facilitator protein
   glycerol [extracellular] <=> glycerol [cytosol]

24. Uracil permease
   uracil [extracellular] + H(+) [extracellular] => uracil [cytosol]

25. Galactose transporter
   alpha-D-glucose [extracellular] => alpha-D-glucose [cytosol]

26. General amino-acid permease GAP1
   L-proline [extracellular] + H(+) [extracellular] <=> L-proline [cytosol]

27. General amino-acid permease GAP1
   L-lysine [extracellular] + H(+) [extracellular] <=> L-lysine [cytosol]

28. Choline transport protein
   choline [extracellular] + H(+) [extracellular] => choline [cytosol]

29. Low-affinity glucose transporter HXT1
   D-fructose [extracellular] => D-fructose [cytosol]

30. Low-affinity glucose transporter HXT1
   alpha-D-mannose [extracellular] => alpha-D-mannose [cytosol]

31. Myo-inositol transporter 1
   myo-inositol [extracellular] + H(+) [extracellular] => myo-inositol [cytosol]

32. Carboxylic acid transporter protein homolog
   (R)-lactate [extracellular] + H(+) [extracellular] <=> (R)-lactate [cytosol]

33. Carboxylic acid transporter protein homolog
   pyruvate [extracellular] + H(+) [extracellular] <=> pyruvate [cytosol]

34. General alpha-glucoside permease
   maltose [extracellular] + H(+) [extracellular] => maltose [cytosol]

35. Maltose permease MAL31
   malate [extracellular] + H(+) [extracellular] <=> malate [cytosol]

36. a-ketoglutarate/malate translocator, extracellular
   malate [extracellular] + 2-oxoglutarate [cytosol] <=> malate [cytosol] + 2-oxoglutarate [extracellular]

37. Transport of a-ketoglutarate, extracellular
   2-oxoglutarate [extracellular] + H(+) [extracellular] <=> 2-oxoglutarate [cytosol]

38. Ammonium transporter MEP1
   NH3 [extracellular] <=> NH3 [cytosol]

39. Inorganic phosphate transporter
   phosphate [extracellular] + H(+) [extracellular] <=> phosphate [cytosol]

40. Plasma membrane ATPase 1, EC 3.6.3.6
   ATP [cytosol] + H2O [cytosol] => ADP [cytosol] + phosphate [cytosol] + H(+) [extracellular]

41. Proline-specific permease
   gamma-aminobutyrate [extracellular] + H(+) [extracellular] => gamma-aminobutyrate [cytosol]

42. S-adenosylmethionine permease SAM3
   S-adenosyl-L-methionine [extracellular] + H(+) [extracellular] => S-adenosyl-L-methionine [cytosol]

43. Sulfate permease 1
   sulfate [extracellular] => sulfate [cytosol]

44. Transport of melibiose, extracellular
   melibiose [extracellular] + H(+) [extracellular] => melibiose [cytosol]

45. Transport of ribose, extracellular
   D-ribose [extracellular] + H(+) [extracellular] => D-ribose [cytosol]

46. Transport of trehalose, extracellular
   alpha,alpha-trehalose [extracellular] + H(+) [extracellular] => alpha,alpha-trehalose [cytosol]

47. Transport of D-xylose, extracellular
   D-xylose [extracellular] <=> D-xylose [cytosol]

48. Transport of putrescine, extracellular
   putrescine [extracellular] + H(+) [extracellular] => putrescine [cytosol]

49. Transport of spermidine, extracellular
   spermidine [extracellular] + H(+) [extracellular] => spermidine [cytosol]

50. Transport of adenosine, extracellular
   adenosine [extracellular] + H(+) [extracellular] => adenosine [cytosol]

51. Transport of guanosine, extracellular
   guanosine [extracellular] + H(+) [extracellular] => guanosine [cytosol]

52. Transport of cytidine, extracellular
   cytidine [extracellular] + H(+) [extracellular] => cytidine [cytosol]

53. Transport of inosine, extracellular
   inosine [extracellular] + H(+) [extracellular] => inosine [cytosol]

54. Transport of xanthosine, extracellular
   xanthosine [extracellular] + H(+) [extracellular] => xanthosine [cytosol]

55. Transport of thymidine, extracellular
   thymidine [extracellular] + H(+) [extracellular] => thymidine [cytosol]

56. Transport of deoxyinosine, extracellular
   deoxyinosine [extracellular] + H(+) [extracellular] => deoxyinosine [cytosol]

57. Transport of deoxyguanosine, extracellular
   deoxyguanosine [extracellular] + H(+) [extracellular] => deoxyguanosine [cytosol]

58. Transport of deoxyadenosine, extracellular
   deoxyadenosine [extracellular] + H(+) [extracellular] => deoxyadenosine [cytosol]

59. Transport of deoxycytidine, extracellular
   deoxycytidine [extracellular] + H(+) [extracellular] => deoxycytidine [cytosol]

60. Transport of deoxyuridine, extracellular
   deoxyuridine [extracellular] + H(+) [extracellular] => deoxyuridine [cytosol]

61. Transport of hypoxanthine, extracellular
   hypoxanthine [extracellular] + H(+) [extracellular] <=> hypoxanthine [cytosol]

62. Transport of xanthine, extracellular
   xanthine [extracellular] <=> xanthine [cytosol]

63. Transport of formate, extracellular
   formate [extracellular] <=> formate [cytosol]

64. Transport of ethanol, extracellular
   ethanol [extracellular] <=> ethanol [cytosol]

65. Transport of succinate, extracellular
   succinate [extracellular] + H(+) [extracellular] <=> succinate [cytosol]

66. Transport of citrate, extracellular
   citrate [extracellular] + H(+) [extracellular] <=> citrate [cytosol]

67. Transport of dicarboxylates, extracellular
   fumarate [extracellular] + H(+) [extracellular] <=> fumarate [cytosol]

68. Transport of fatty acids, extracellular
   myristic acid [extracellular] => myristic acid [cytosol]

69. Transport of fatty acids, extracellular
   tetradecanoyl-9-ene acid [extracellular] => tetradecanoyl-9-ene acid [cytosol]

70. Transport of fatty acids, extracellular
   palmitic acid [extracellular] => palmitic acid [cytosol]

71. Transport of fatty acids, extracellular
   hexadecanoyl-9-ene acid [extracellular] => hexadecanoyl-9-ene acid [cytosol]

72. Transport of fatty acids, extracellular
   stearic acid [extracellular] => stearic acid [cytosol]

73. Transport of fatty acids, extracellular
   octadecanoyl-9-ene acid [extracellular] => oleic acid [cytosol]

74. ATP drain flux for constant maintanence requirements
   ATP + H2O => ADP + phosphate  (cytosol)

75. Transport of acetaldehyde, extracellular
   acetaldehyde [extracellular] <=> acetaldehyde [cytosol]

76. Transport of adenosine 3',5'-bisphosphate, extracellular
   adenosine 3',5'-bisphosphate [extracellular] <=> adenosine 3',5'-bisphosphate [cytosol]

77. Transport of dTTP, extracellular
   dTTP [extracellular] <=> dTTP [cytosol]

78. Transport of thymine, extracellular
   thymine [extracellular] <=> thymine [cytosol] + H(+) [extracellular]

79. Transport of D-glucosamine 6-phosphate, extracellular
   D-glucosamine 6-phosphate [extracellular] <=> D-glucosamine 6-phosphate [cytosol]

80. Transport of 8-amino-7-oxononanoate, extracellular
   8-amino-7-oxononanoate [extracellular] + H(+) [extracellular] <=> 8-amino-7-oxononanoate [cytosol]

81. Transport of 7,8-diaminononanoate, extracellular
   7,8-diaminononanoate [extracellular] + H(+) [extracellular] <=> 7,8-diaminononanoate [cytosol]

82. Transport of oxygen, extracellular
   O2 [extracellular] <=> O2 [cytosol]

83. Transport of carbon dioxide, extracellular
   CO2 [extracellular] <=> CO2 [cytosol]

84. Fatty acid permease
   lauric acid [extracellular] => lauric acid [cytosol]

85. H(+)/biotin symporter
   biotin [extracellular] + H(+) [extracellular] <=> biotin [cytosol]

86. Transport of H2O, extracellular
   H2O [extracellular] <=> H2O [cytosol]

87. Thiamine transporter
   thiamin [extracellular] + H(+) [extracellular] => thiamin [cytosol]

88. Transport of riboflavin, extracellular
   riboflavin [extracellular] + H(+) [extracellular] => riboflavin [cytosol]